itaconate biosynthesis I in Theobroma cacao
Subsystem of Theobroma_cacao_SEED_model (dengxiao01/model_contorl), a genome-scale metabolic model of Theobroma cacao. It holds 3 reactions.
The model file names no subsystems; reactions are grouped by the subsystem or pathway that their identifiers have in BiGG, VMH, KEGG or MetaCyc, so a group may be only a fragment of its pathway.

1. CisAconEquiv
   cis-Aconitate [stroma_0] <=> cis-Aconitate [cytosol_0]
   Genes: unknown gene

2. CisAconEquiv
   cis-Aconitate [mitochondria_0] <=> cis-Aconitate [cytosol_0]
   Genes: unknown gene

3. CisAconEquiv
   cis-Aconitate [peroxisome_0] <=> cis-Aconitate [cytosol_0]
   Genes: unknown gene